agita_genomic (mishakula-group/Dechloromonas_agitata_GSM): tropane alkaloids biosynthesis
Organism: an organism or community that the file does not name
4 reactions and 1 gene.

- Oxaloacetate-c0 + Pretyrosine-c0 <-> L-Aspartate-c0 + Prephenate-c0 in the cytosol. L-arogenate:2-oxoglutarate aminotransferase (EC 2.6.1.57), encoded by NZ_KI912532_1_2686672_2685488.
- 2-Oxoglutarate-c0 + L-Phenylalanine-c0 <-> L-Glutamate-c0 + Phenylpyruvate-c0 in the cytosol. L-Phenylalanine:2-oxoglutarate aminotransferase (EC 2.6.1.57), encoded by NZ_KI912532_1_2686672_2685488.
- 2-Oxoglutarate-c0 + L-Tyrosine-c0 <-> L-Glutamate-c0 + p-hydroxyphenylpyruvate-c0 in the cytosol. L-tyrosine:2-oxoglutarate aminotransferase (EC 2.6.1.57), encoded by NZ_KI912532_1_2686672_2685488.
- L-Glutamate-c0 + 4-methylthio 2-oxobutyrate-c0 <-> 2-Oxoglutarate-c0 + L-Methionine-c0 in the cytosol. R07396 (EC 2.6.1.57), encoded by NZ_KI912532_1_2686672_2685488.